One subsystem of AGORA2 Escherichia coli KTE140, a genome-scale metabolic model of Escherichia coli KTE140, version 2.01: 30 reactions and 34 genes.

1. 3-deoxy-D-manno-octulosonic-acid 8-phosphate synthease, reversible, EC 2.5.1.55
   D-Arabinose 5-phosphate + H2O + Phosphoenolpyruvate <-> 3-Deoxy-D-manno-octulosonate 8-phosphate + phosphate  (cytosol)
   Genes: A1YQ_RS14380

2. 3-deoxy-manno-octulosonate-8-phosphatase, EC 3.1.3.45
   H2O + 3-Deoxy-D-manno-octulosonate 8-phosphate -> 3-Deoxy-D-manno-2-octulosonate + phosphate  (cytosol)
   Genes: WP_000030006.1 or A1YQ_RS04130

3. 3-deoxy-manno-octulosonate cytidylyltransferase, EC 2.7.7.38
   CTP + 3-Deoxy-D-manno-2-octulosonate -> CMP-3-deoxy-D-manno-octulosonate + Diphosphate  (cytosol)
   Genes: (WP_000011612.1 or A1YQ_RS15960 or WP_000030756.1 or A1YQ_RS05355) or (A1YQ_RS20135 or A1YQ_RS13730 or WP_000922446.1)

4. 3-deoxy-D-manno-octulosonic acid transferase, EC 2.4.99.13
   CMP-3-deoxy-D-manno-octulosonate + KDO-lipid IV(A) <-> CMP + H+ + KDO(2)-lipid IV(A)  (cytosol)

5. Endotoxin Synthesis (lauroyl transferase), EC 2.3.1.-
   Dodecanoyl-ACP (n-C12:0ACP) + KDO(2)-lipid IV(A) -> acyl carrier protein + KDO(2)-lipid IV(A) with laurate  (cytosol)
   Genes: A1YQ_RS08490 or A1YQ_RS15100 or A1YQ_RS11620

6. Endotoxin Synthesis (myristoyl transferase), EC 2.3.1.-
   KDO(2)-lipid IV(A) with laurate + Myristoyl-ACP (n-C14:0ACP) -> acyl carrier protein + KDO(2)-lipid (A)  (cytosol)

7. heptosyltransferase I (LPS core synthesis), EC 2.4.1.-
   ADP-L-glycero-D-manno-heptose + KDO(2)-lipid (A) -> ADP + H+ + heptosyl-kdo2-lipidA  (cytosol)
   Genes: A1YQ_RS02035

8. heptosyltransferase II (LPS core synthesis), EC 2.4.1.-
   ADP-L-glycero-D-manno-heptose + heptosyl-kdo2-lipidA -> ADP + H+ + heptosyl-heptosyl-kdo2-lipidA  (cytosol)
   Genes: A1YQ_RS02040

9. LPS heptose kinase I (LPS core synthesis), EC 2.7.1.166
   ATP + heptosyl-heptosyl-kdo2-lipidA -> ADP + H+ + phospho-heptosyl-heptosyl-kdo2-lipidA  (cytosol)
   Genes: A1YQ_RS02005

10. heptosyltransferase III (LPS core synthesis), EC 2.4.1.-
   ADP-L-glycero-D-manno-heptose + phospho-heptosyl-heptosyl-kdo2-lipidA -> ADP + H+ + heptosyl-phospho-heptosyl-heptosyl-kdo2-lipidA  (cytosol)
   Genes: A1YQ_RS01995

11. LPS heptose kinase II (LPS core synthesis), EC 2.7.1.167
   ATP + heptosyl-phospho-heptosyl-heptosyl-kdo2-lipidA -> ADP + H+ + phospho-heptosyl-phospho-heptosyl-heptosyl-kdo2-lipidA  (cytosol)
   Genes: A1YQ_RS02015

12. 3-deoxy-D-manno-octulosonic acid transferase III (LPS core biosynthesis), EC 2.4.99.12
   CMP-3-deoxy-D-manno-octulosonate + phospho-heptosyl-phospho-heptosyl-heptosyl-kdo2-lipidA -> CMP + H+ + kdo-phospho-heptosyl-phospho-heptosyl-heptosyl-kdo2-lipidA  (cytosol)

13. rhamnosyltransferase I (LPS core biosynthesis), EC 2.4.1.-
   dTDP-L-rhamnose + kdo-phospho-heptosyl-phospho-heptosyl-heptosyl-kdo2-lipidA -> dTDP + H+ + inner core oligosaccharide lipid A (E coli)  (cytosol)

14. glucosyltransferase I (LPS core synthesis), EC 2.4.1.-
   inner core oligosaccharide lipid A (E coli) + UDPglucose -> glucosyl-inner core oligosaccharide lipid A + H+ + UDP  (cytosol)
   Genes: A1YQ_RS02000

15. galactosyltransferase I (LPS core synthesis), EC 2.4.1.-
   glucosyl-inner core oligosaccharide lipid A + UDPglucose -> galactosyl-glucosyl-inner core oligosaccharide lipid A + H+ + UDP  (cytosol)

16. glucosyltransferase II (LPS core synthesis), EC 2.4.1.-
   galactosyl-glucosyl-inner core oligosaccharide lipid A + UDPglucose -> glucosyl-galactosyl-glucosyl-inner core oligosaccharide lipid A + H+ + UDP  (cytosol)
   Genes: A1YQ_RS02010

17. glucosyltransferase III (LPS core synthesis), EC 2.4.1.-
   glucosyl-galactosyl-glucosyl-inner core oligosaccharide lipid A + UDPglucose -> glucosyl-glucosyl-galactosyl-glucosyl-inner core oligosaccharide lipid A + H+ + UDP  (cytosol)

18. heptosyltransferase IV (LPS core synthesis), EC 2.4.1.56
   ADP-L-glycero-D-manno-heptose + glucosyl-glucosyl-galactosyl-glucosyl-inner core oligosaccharide lipid A -> ADP + core oligosaccharide lipid A + H+  (cytosol)
   Genes: A1YQ_RS02025

19. 3-deoxy-D-manno-octulosonic acid transferase, EC 2.4.99.12
   CMP-3-deoxy-D-manno-octulosonate + 2,3,23-Tetrakis(beta-hydroxymyristoyl)-D-glucosaminyl-1,6-beta-D-glucosamine 1,4-bisphosphate -> CMP + H+ + KDO-lipid IV(A)  (cytosol)

20. sedoheptulose 7-phosphate isomerase (reversible), EC 5.3.1.-
   Sedoheptulose 7-phosphate <-> D-Glycero-D-manno-heptose 7-phosphate  (cytosol)

21. D-glycero-D-manno-heptose 7-phosphate kinase, EC 2.7.1.167, 2.7.7.70
   ATP + D-Glycero-D-manno-heptose 7-phosphate -> ADP + D-Glycero-D-manno-heptose 1,7-bisphosphate + H+  (cytosol)

22. D-glycero-D-manno-heptose 1,7-bisphosphate phosphatase, EC 3.1.3.82, 3.1.3.83
   D-Glycero-D-manno-heptose 1,7-bisphosphate + H2O -> D-Glycero-D-manno-heptose 1-phosphate + phosphate  (cytosol)
   Genes: A1YQ_RS20005 or WP_001309561.1

23. D-glycero-D-manno-hepose 1-phosphate adenyltransferase, EC 2.7.1.167, 2.7.7.70
   ATP + D-Glycero-D-manno-heptose 1-phosphate + H+ -> ADP-D-glycero-D-manno-heptose + Diphosphate  (cytosol)

24. ADP-D-glycero-D-manno-heptose epimerase, EC 5.1.3.20
   ADP-D-glycero-D-manno-heptose -> ADP-L-glycero-D-manno-heptose  (cytosol)
   Genes: A1YQ_RS02045 or WP_001545182.1

25. dTDP-4-dehydrorhamnose reductase, reversible, EC 1.1.1.133
   dTDP-4-dehydro-6-deoxy-L-mannose(2-) + H+ + NADPH <-> dTDP-L-rhamnose + NADP+  (cytosol)

26. UDP-3-O-acetylglucosamine deacetylase, EC 3.5.1.108
   H2O + UDP-3-O-(3-hydroxytetradecanoyl)-N-acetylglucosamine -> Acetate + UDP-3-O-(3-hydroxytetradecanoyl)-D-glucosamine  (cytosol)
   Genes: A1YQ_RS20510 or WP_000595482.1

27. UDP-3-O-(3-hydroxymyristoyl)glucosamine acyltransferase, EC 2.3.1.191
   (R)-3-Hydroxytetradecanoyl-[acyl-carrier protein] + UDP-3-O-(3-hydroxytetradecanoyl)-D-glucosamine -> acyl carrier protein + H+ + UDP-2,3-bis(3-hydroxytetradecanoyl)glucosamine  (cytosol)
   Genes: A1YQ_RS20115

28. Lipid A disaccaride synthase, EC 2.4.1.182
   2,3-Bis(3-hydroxytetradecanoyl)-beta-D-glucosaminyl 1-phosphate + UDP-2,3-bis(3-hydroxytetradecanoyl)glucosamine -> H+ + Lipid A Disaccharide + UDP  (cytosol)
   Genes: WP_000139685.1 or A1YQ_RS20100

29. Tetraacyldisaccharide 4kinase, EC 2.7.1.130
   ATP + Lipid A Disaccharide -> ADP + H+ + 2,3,23-Tetrakis(beta-hydroxymyristoyl)-D-glucosaminyl-1,6-beta-D-glucosamine 1,4-bisphosphate  (cytosol)
   Genes: WP_000570555.1 or A1YQ_RS15975

30. UDP-sugar hydrolase, EC 3.6.1.45
   H2O + UDP-2,3-bis(3-hydroxytetradecanoyl)glucosamine -> 2 H+ + 2,3-Bis(3-hydroxytetradecanoyl)-beta-D-glucosaminyl 1-phosphate + UMP  (cytosol)
   Genes: A1YQ_RS18445 or WP_000212233.1

Subsystem: Lipopolysaccharide biosynthesis